One subsystem of Model Exported from COBRA Toolbox (hongzhonglu/yeast_GEM_multi_omics_analysis), a genome-scale metabolic model of Saccharomyces cerevisiae S288C: 4 reactions and 1 gene.

- 4-diphospho-1D-myo-inositol pentakisphosphate + ATP + H+ -> 4,5-bis(diphospho)-1D-myo-inositol tetrakisphosphate + ADP in the cytoplasm. 4PP-IP5 pyrophosphorylation to 4,5-PP2-IP4, encoded by KCS1. model.S(601,57) curated (PR #222) | model.S(610,57) curated (PR #222)
- ATP + myo-inositol hexakisphosphate -> 5-diphospho-1D-myo-inositol pentakisphosphate + ADP in the cytoplasm. 5-diphosphoinositol-1,2,3,4,6-pentakisphosphate synthase, encoded by KCS1. model.S(601,66) curated (PR #222)
- 6-diphospho-1D-myo-inositol pentakisphosphate + ATP + H+ -> 5,6-bis(diphospho)-1D-myo-inositol tetrakisphosphate + ADP in the cytoplasm. 6PP-IP5 pyrophosphorylation to 5,6-PP2-IP4, encoded by KCS1. alternative MetaNetX ID MNXR112453 (PR #220) | alternative KEGG ID R08964 (PR #220) | model.S(601,76) curated (PR #222) | model.S(610,76) curated (PR #222)
- ATP + 2 H+ + myo-inositol 1,3,4,5,6-pentakisphosphate + 2 phosphate -> 5,6-bis(diphospho)-1D-myo-inositol tetrakisphosphate + ADP + 2 H2O in the cytoplasm. diphosphoinositol-1,3,4,6-tetrakisphosphate synthase, encoded by KCS1. model.S(601,315) curated (PR #222)

Subsystem: Phosphatidylinositol signaling system